AGORA2 Helicobacter pylori Hp H 24c: Glycolysis/gluconeogenesis
Organism: Helicobacter pylori Hp H 24c
20 reactions and 19 genes.
Reactions are grouped by the subsystem they have in other AGORA2 strains.

1. alcohol dehydrogenase (ethanol), EC 1.1.1.1, 1.1.1.71
   Ethanol + NAD+ <-> Acetaldehyde + H+ + NADH  (cytoplasm)
   Genes: AYS49_RS07935 or AYS49_RS04330 or AYS49_RS07935 or AYS49_RS04330

2. Enolase, EC 4.2.1.11
   D-Glycerate 2-phosphate <-> H2O + Phosphoenolpyruvate  (cytoplasm)
   Genes: 992095.3.242_3.peg

3. Fructose-Bisphosphate Aldolase, EC 4.1.2.13
   D-Fructose 1,6-bisphosphate <-> Dihydroxyacetone phosphate + Glyceraldehyde 3-phosphate  (cytoplasm)
   Genes: 992095.3.262_5.peg

4. Triose-Phosphate Isomerase, EC 5.3.1.1
   Dihydroxyacetone phosphate <-> Glyceraldehyde 3-phosphate  (cytoplasm)
   Genes: 992095.3.279_45.peg

5. Glyceraldehyde-3-Phosphate Dehydrogenase, EC 1.2.1.12, 1.2.1.59
   Glyceraldehyde 3-phosphate + NAD+ + phosphate <-> 3-Phospho-D-glyceroyl phosphate + H+ + NADH  (cytoplasm)
   Genes: 992095.3.1420_11.peg or 992095.3.989_11.peg

6. Diphosphoglyceromutase, EC 5.4.2.4
   3-Phospho-D-glyceroyl phosphate <-> 2,3-bisphosphonato-D-glycerate(5-) + H+  (cytoplasm)
   Genes: AYS49_RS06505

7. Phosphoglycerate Kinase, EC 2.7.2.3
   3-Phospho-D-glycerate + ATP <-> 3-Phospho-D-glyceroyl phosphate + ADP  (cytoplasm)
   Genes: 992095.3.1419_30.peg

8. Fructose-Bisphosphatase, EC 3.1.3.11
   D-Fructose 1,6-bisphosphate + H2O -> D-Fructose 6-phosphate + phosphate  (cytoplasm)
   Genes: 992095.3.1659_8.peg

9. beta-D-Glucose 6-phosphate ketol-isomerase, EC 5.3.1.9
   beta-D-glucose 6-phosphate <-> D-Fructose 6-phosphate  (cytoplasm)
   Genes: WP_000957660.1 or AYS49_RS05935

10. Glucose-6-Phosphate Isomerase, EC 5.3.1.9
   D-Glucose 6-phosphate <-> D-Fructose 6-phosphate  (cytoplasm)
   Genes: 992095.3.1231_27.peg

11. Hexokinase (D-Glucose:ATP), EC 2.7.1.1, 2.7.1.2
   ATP + D-glucose -> ADP + D-Glucose 6-phosphate + H+  (cytoplasm)
   Genes: AYS49_RS04335 or WP_001126931.1

12. alpha-D-Glucose 6-phosphate ketol-isomerase, EC 5.3.1.9
   D-Glucose 6-phosphate <-> beta-D-glucose 6-phosphate  (cytoplasm)
   Genes: WP_000957660.1 or AYS49_RS05935

13. Phosphoglucomutase, EC 5.4.2.2, 5.4.2.5, 5.4.2.8
   D-Glucose 1-phosphate <-> D-Glucose 6-phosphate  (cytoplasm)
   Genes: AYS49_RS06505

14. ATPD-glucose 6-phosphotransferase, EC 2.7.1.1
   ATP + beta D-glucose -> ADP + beta-D-glucose 6-phosphate + H+  (cytoplasm)
   Genes: AYS49_RS04335 or WP_001126931.1

15. Phosphofructokinase, EC 2.7.1.11
   ATP + D-Tagatose 6-phosphate -> ADP + H+ + D-Tagatose 1,6-biphosphate  (cytoplasm)
   Genes: WP_000150072.1

16. Phosphoglycerate Mutase, EC 5.4.2.1, 5.4.2.11, 5.4.2.12
   D-Glycerate 2-phosphate <-> 3-Phospho-D-glycerate  (cytoplasm)
   Genes: 992095.3.1047_34.peg

17. phosphoenolpyruvate synthase, EC 2.7.9.2
   ATP + H2O + Pyruvate -> AMP + 2 H+ + Phosphoenolpyruvate + phosphate  (cytoplasm)
   Genes: WP_001269168.1 or AYS49_RS00975

18. pyruvate dehydrogenase (lipoamide), EC 1.2.4.1
   H+ + lipoamide + Pyruvate -> S-Acetyldihydrolipoamide + CO2  (cytoplasm)

19. pyruvate dehydrogenase (dihydrolipoamide) reversible, EC 2.3.1.12
   S-Acetyldihydrolipoamide + CoA <-> Acetyl-CoA + dihydrolipoamide  (cytoplasm)

20. pyruvate dehydrogenase (dihydrolipoamide dehydrogenase), EC 1.8.1.4
   dihydrolipoamide + NAD+ -> H+ + lipoamide + NADH  (cytoplasm)